One subsystem of FNEF8-bin_25_2_model_KBase_model (celawson87/reverseEcology), a genome-scale metabolic model of an organism or community that the file does not name: 26 reactions and 25 genes.
The model file names no subsystems; reactions are grouped by the subsystem or pathway that their identifiers have in BiGG, VMH, KEGG or MetaCyc, so a group may be only a fragment of its pathway.

1. trans-4-Hydroxy-L-proline 2-epimerase, EC 5.1.1.8
   trans-4-Hydroxy-L-proline ⇌ cis-4-Hydroxy-D-proline  (cytosol_0)
   Genes: FNEF8-bin_25_2.CDS.7795

2. Creatinine iminohydrolase, EC 3.5.4.1, 3.5.4.21
   H2O + H+ + Creatinine ⇌ NH3 + N-Methylhydantoin  (cytosol_0)
   Genes: FNEF8-bin_25_2.CDS.7847

3. 1-Pyrroline-4-hydroxy-2-carboxylate aminohydrolase (decyclizing), EC 3.5.4.22
   NH3 + 2,5-Dioxopentanoate → H2O + H+ + 1-Pyrroline-4-hydroxy-2-carboxylate  (cytosol_0)
   Genes: ((FNEF8-bin_25_2.CDS.7797)) or ((FNEF8-bin_25_2.CDS.6043))

4. gamma-glutamyl-gamma aminobutyric acid dehydrogenase, EC 1.2.1.-
   H2O + NADP + gamma-glutamyl-gamma-butyraldehyde → NADPH + 2 H+ + gamma-Glutamyl-GABA  (cytosol_0)
   Genes: FNEF8-bin_25_2.CDS.8735

5. N2-Acetyl-L-ornithine:2-oxoglutarate aminotransferase, EC 2.6.1.11
   2-Oxoglutarate + N-Acetylornithine ⇌ L-Glutamate + 2-Acetamido-5-oxopentanoate  (cytosol_0)
   Genes: FNEF8-bin_25_2.CDS.7016

6. Acetyl-CoA:L-glutamate N-acetyltransferase, EC 2.3.1.1
   Acetyl-CoA + L-Glutamate → CoA + H+ + N-Acetyl-L-glutamate  (cytosol_0)
   Genes: FNEF8-bin_25_2.CDS.5227 or FNEF8-bin_25_2.CDS.6605

7. ATP:N-acetyl-L-glutamate 5-phosphotransferase, EC 2.7.2.8
   ATP + N-Acetyl-L-glutamate ⇌ ADP + n-acetylglutamyl-phosphate  (cytosol_0)
   Genes: ((FNEF8-bin_25_2.CDS.7014)) or ((FNEF8-bin_25_2.CDS.7014))

8. N acetyl L glutamate 5 semialdehyde NADP 5 oxidoreductase phosphrylating, EC 1.2.1.38
   NADPH + H+ + n-acetylglutamyl-phosphate → NADP + Phosphate + 2-Acetamido-5-oxopentanoate  (cytosol_0)
   Genes: FNEF8-bin_25_2.CDS.7018

9. L-Ornithine:2-oxo-acid aminotransferase, EC 2.6.1.13
   2-Oxoglutarate + Ornithine ⇌ L-Glutamate + L-Glutamate5-semialdehyde  (cytosol_0)
   Genes: FNEF8-bin_25_2.CDS.7565

10. L-glutamate 5-semialdehyde dehydratase (spontaneous)
   L-Glutamate5-semialdehyde → H2O + H+ + 1-Pyrroline-5-carboxylate  (cytosol_0)
   Genes: unknown gene

11. L-Glutamate 5-semialdehyde:NAD+ oxidoreductase, EC 1.2.1.88, 1.5.1.12
   H2O + NAD + L-Glutamate5-semialdehyde → NADH + L-Glutamate + 2 H+  (cytosol_0)
   Genes: FNEF8-bin_25_2.CDS.6809

12. 4-Guanidinobutanamide amidohydrolase, EC 3.5.1.4
   H2O + 4-Guanidinobutanamide → NH3 + 4-Guanidinobutanoate  (cytosol_0)
   Genes: FNEF8-bin_25_2.CDS.8452

13. L Arginine 4 aminobutanoate amidinotransferase, EC 2.1.4.1
   L-Arginine + GABA ⇌ Ornithine + 4-Guanidinobutanoate  (cytosol_0)
   Genes: FNEF8-bin_25_2.CDS.7824

14. L ornithine carboxy lyase putrescine forming, EC 4.1.1.17
   Ornithine + H+ → CO2 + Putrescine  (cytosol_0)
   Genes: FNEF8-bin_25_2.CDS.7320

15. L ornithine ammonia lyase cyclizing L proline forming, EC 4.3.1.12
   Ornithine → NH3 + L-Proline  (cytosol_0)
   Genes: FNEF8-bin_25_2.CDS.7465

16. proline racemase, EC 5.1.1.4
   L-Proline ⇌ D-Proline  (cytosol_0)
   Genes: FNEF8-bin_25_2.CDS.7795

17. N2-Acetyl-L-ornithine amidohydrolase, EC 3.5.1.14, 3.5.1.16
   H2O + N-Acetylornithine ⇌ Acetate + Ornithine  (cytosol_0)
   Genes: FNEF8-bin_25_2.CDS.7013

18. Carbamoyl-phosphate:L-ornithine carbamoyltransferase, EC 2.1.3.3
   Ornithine + Carbamoylphosphate → Phosphate + H+ + Citrulline  (cytosol_0)
   Genes: FNEF8-bin_25_2.CDS.7015

19. L arginine carboxy lyase agmatine forming, EC 4.1.1.19
   L-Arginine + H+ → CO2 + Agmatine  (cytosol_0)
   Genes: FNEF8-bin_25_2.CDS.7788

20. Agmatine iminohydrolase, EC 3.5.3.12
   H2O + Agmatine → NH3 + N-Carbamoylputrescine  (cytosol_0)
   Genes: FNEF8-bin_25_2.CDS.6624

21. N-Carbamoylputrescine amidohydrolase, EC 3.5.1.53
   H2O + 2 H+ + N-Carbamoylputrescine → CO2 + NH3 + Putrescine  (cytosol_0)
   Genes: FNEF8-bin_25_2.CDS.8390

22. L-Arginine amidinohydrolase, EC 3.5.3.1
   H2O + L-Arginine → Ornithine + Urea  (cytosol_0)
   Genes: FNEF8-bin_25_2.CDS.7789

23. 4-Aminobutyraldehyde:NAD+ oxidoreductase, EC 1.2.1.3
   H2O + NADP + 4-Aminobutanal → NADPH + 2 H+ + GABA  (cytosol_0)
   Genes: FNEF8-bin_25_2.CDS.8915

24. 4-aminobutanal:NAD+ 1-oxidoreductase, EC 1.2.1.-, 1.2.1.19, 1.2.1.3
   H2O + NAD + 4-Aminobutanal → NADH + 2 H+ + GABA  (cytosol_0)
   Genes: ((FNEF8-bin_25_2.CDS.8915)) or ((FNEF8-bin_25_2.CDS.8735))

25. rxn05126, EC 1.2.1.-
   H2O + NAD + gamma-glutamyl-gamma-butyraldehyde → NADH + 2 H+ + gamma-Glutamyl-GABA  (cytosol_0)
   Genes: FNEF8-bin_25_2.CDS.8735

26. Urea-1-carboxylate amidohydrolase, EC 3.5.1.54
   H2O + 3 H+ + Allophanate → 2 CO2 + 2 NH3  (cytosol_0)
   Genes: (FNEF8-bin_25_2.CDS.6265) and (FNEF8-bin_25_2.CDS.6264)

Subsystem: Arginine and proline metabolism